SRR9220567.asm1 (Gibbons-Lab/2021_microbiome_course_data): Anaplerotic Reactions
Organism: an organism or community that the file does not name
8 reactions and 11 genes.
The model file names no subsystems; reactions are grouped by the subsystem or pathway that their identifiers have in BiGG, VMH, KEGG or MetaCyc, so a group may be only a fragment of its pathway.

- Isocitrate => Glyoxylate + Succinate in the cytosol. Isocitrate lyase (EC 4.1.3.1), encoded by k141_422_5.
- Acetyl-CoA + Glyoxylate + H2O => CoA + H+ + L-Malate in the cytosol. Malate synthase (EC 2.3.3.9), encoded by k141_148_32 or k141_422_4.
- L-Malate + NAD+ => CO2 + NADH + Pyruvate in the cytosol. Malic enzyme (NAD) (EC 1.1.1.38, 1.1.1.39), encoded by k141_182_15 or k141_55_38.
- L-Malate + NADP+ => CO2 + NADPH + Pyruvate in the cytosol. Malic enzyme (NADP) (EC 1.1.1.40), encoded by k141_182_15 or k141_55_38.
- H2O + Diphosphate => H+ + 2 Phosphate in the cytosol. Inorganic diphosphatase (EC 3.6.1.1), encoded by k141_219_14 or k141_285_21 or k141_486_94 or k141_492_3.
- H2O + Inorganic triphosphate => H+ + Phosphate + Diphosphate in the cytosol. Inorganic triphosphatase (EC 3.6.1.25), encoded by k141_219_14 or k141_285_21.
- CO2 + H2O + Phosphoenolpyruvate => H+ + Oxaloacetate + Phosphate in the cytosol. Phosphoenolpyruvate carboxylase (EC 4.1.1.31), encoded by k141_312_12.
- ATP + Oxaloacetate => ADP + CO2 + Phosphoenolpyruvate in the cytosol. Phosphoenolpyruvate carboxykinase (EC 4.1.1.49), encoded by k141_143_65.